Shewanella_halifaxensis_HAW-EB4_SEED_model (yw595/SEED), a genome-scale metabolic model of Shewanella halifaxensis: subsystems with one or two reactions

Chitin and N-acetylglucosamine utilization
- H2O + Chitobiose <-> 2 N-Acetyl-D-glucosamine in the cytosol. Hexosaminidase (EC 3.2.1.52), encoded by peg.1141.
- H2O + N-Acetyl-D-glucosamine 6-phosphate <-> Acetate + D-Glucosamine phosphate in the cytosol. N-Acetyl-D-glucosamine-6-phosphate amidohydrolase (EC 3.5.1.25), encoded by peg.1143.

Methicillin resistance in Staphylococci
- ATP + meso-2,6-Diaminopimelate + UDP-N-acetylmuramoyl-L-alanyl-D-glutamate -> ADP + Phosphate + H+ + UDP-N-acetylmuramoyl-L-alanyl-D-gamma-glutamyl-meso-2-6-diaminopimelate in the cytosol. UDP-N-acetylmuramoyl-L-alanyl-D-glutamate:meso-2,6- (EC 6.3.2.13), encoded by peg.449.

Siderophore enterobactin biosynthesis and ferric enterbactin transport
- Chorismate <-> Isochorismate in the cytosol. Chorismate hydroxymutase (EC 5.4.4.2), encoded by peg.155.
- H2O + Isochorismate -> Pyruvate + 2,3-Dihydroxy-2,3-dihydrobenzoate in the cytosol. Isochorismate pyruvate-hydrolase (EC 3.3.2.1), encoded by peg.886.

Lysine degradation
- L-Lysine <-> L-beta-Lysine in the cytosol. L-Lysine 2,3-aminomutase (EC 5.4.3.2), encoded by peg.2927.

Protein Acetylation and Deacetylation in Bacteria
- ATP + CoA + Acetate + H+ <-> PPi + AMP + Acetyl-CoA in the cytosol. Acetate:CoA ligase (AMP-forming) (EC 6.2.1.1), encoded by peg.1687.

Teichoic and lipoteichoic acids biosynthesis
- CTP + Glycerol-3-phosphate <-> PPi + CDPglycerol in the cytosol. CTP:sn-glycerol-3-phosphate cytidylyltransferase (EC 2.7.7.39), encoded by peg.1495.
- H2O + Bactoprenyl diphosphate -> Phosphate + H+ + Undecaprenylphosphate in the cytosol. Undecaprenyl-diphosphate phosphohydrolase (EC 3.6.1.27), encoded by peg.1011.

Di-Inositol-Phosphate biosynthesis
- H2O + Inositol 1-phosphate -> Phosphate + H+ + L-Inositol in the cytosol. myo-Inositol 1-phosphate phosphahydrolase (EC 3.1.3.25), encoded by peg.1558.

Methylglyoxal Metabolism
- (R)-S-Lactoylglutathione <-> GSH + 2-Oxopropanal in the cytosol. (R)-S-Lactoylglutathione methylglyoxal-lyase (isomerizing) (EC 4.4.1.5), encoded by peg.1913.
- H2O + (R)-S-Lactoylglutathione -> GSH + H+ + D-Lactate in the cytosol. S-(2-Hydroxyacyl)glutathione hydrolase (EC 3.1.2.6), encoded by peg.1860.

Protection from Reactive Oxygen Species
- 2 O2- -> O2 + H2O2 in the cytosol. Superoxide:superoxide oxidoreductase (EC 1.15.1.1), encoded by peg.2319.
- 2 H2O2 -> 2 H2O + O2 in the cytosol. hydrogen-peroxide:hydrogen-peroxide oxidoreductase (EC 1.11.1.21, 1.11.1.6), encoded by (peg.1877) or (peg.4157) or (peg.728).

Phenylalanine and Tyrosine Branches from Chorismate
- NADP + Prephenate -> NADPH + CO2 + p-hydroxyphenylpyruvate in the cytosol. Prephenate:NADP+ oxidoreductase(decarboxylating) (EC 1.3.1.13), encoded by peg.1095.
- NAD + Prephenate -> NADH + CO2 + p-hydroxyphenylpyruvate in the cytosol. Prephenate:NAD+ oxidoreductase(decarboxylating) (EC 1.3.1.43), encoded by peg.1095.

Threonine anaerobic catabolism gene cluster
- CoA + 2-Oxobutyrate <-> Formate + Propionyl-CoA in the cytosol. Acetyl-CoA:formate C-acetyltransferase (EC 2.3.1.54), encoded by peg.2572.
- ATP + H+ + Propionate <-> ADP + Propionyl phosphate in the cytosol. ATP:acetate phosphotransferase (EC 2.7.2.1), encoded by (peg.2575) or (peg.2715).

Calvin-Benson cycle
- Sedoheptulose 1,7-bisphosphate <-> Glycerone-phosphate + D-Erythrose4-phosphate in the cytosol. Sedoheptulose 1,7-bisphosphate D-glyceraldehyde-3-phosphate-lyase (EC 4.1.2.13), encoded by peg.846.

Glyoxylate bypass
- 4-Hydroxy-2-oxoglutarate <-> Pyruvate + Glyoxalate in the cytosol. 4-Hydroxy-2-oxoglutarate glyoxylate-lyase (EC 4.1.3.16), encoded by peg.1941.
- H2O + Acetyl-CoA + Glyoxalate -> CoA + H+ + L-Malate in the cytosol. L-Malate glyoxylate-lyase (CoA-acetylating) (EC 4.1.3.2), encoded by (peg.1343) or (peg.2234).

Lipid A-Ara4N pathway ( Polymyxin resistance )
- H2O + 2 NAD + UDP-glucose <-> 2 NADH + 3 H+ + UDPglucuronate in the cytosol. UDPglucose:NAD+ oxidoreductase (EC 1.1.1.22), encoded by peg.1491.

Glu-tRNA(Gln) transamidation
- ATP + L-Glutamate + H+ + tRNA-Glu -> PPi + AMP + L-Glutamyl-tRNA-Glu in the cytosol. L-Glutamate:tRNA(Glu) ligase (AMP-forming) (EC 6.1.1.24), encoded by peg.1529.

Glycolate, glyoxylate interconversions
- H2O + 2-Phosphoglycolate -> Phosphate + H+ + Glycolate in the cytosol. 2-Phosphoglycolate phosphohydrolase (EC 3.1.3.18), encoded by peg.4039.

Biphenyl Degradation
- Pyruvate + Acetaldehyde <-> 4-Hydroxy-2-oxovalerate in the cytosol. 4-hydroxy-2-oxopentanoate pyruvate-lyase (EC 4.1.3.39), encoded by peg.2071.

Choline and Betaine Uptake and Betaine Biosynthesis
- H2O + NADP + Betaine aldehyde <-> NADPH + 2 H+ + BET in the cytosol. p-Cumic alcohol:NADP+ oxidoreductase (EC 1.2.1.8), encoded by peg.1051.
- H2O + NAD + Betaine aldehyde <-> NADH + 2 H+ + BET in the cytosol. p-cumic alcohol:NAD+ oxidoreductase (EC 1.2.1.8), encoded by peg.1051.

Chorismate Synthesis
- Chorismate -> Prephenate in the cytosol. Chorismate pyruvatemutase (EC 5.4.99.5), encoded by (peg.1095) or (peg.1100).

Catechol branch of beta-ketoadipate pathway
- H2O + 3-oxoadipate-enol-lactone -> H+ + 3-Oxoadipate in the cytosol. 4-Carboxymethylbut-3-en-4-olide enol-lactonohydrolase (EC 3.1.1.24), encoded by peg.2295.
- Succinyl-CoA + 3-Oxoadipate <-> Succinate + 3-Oxoadipyl-CoA in the cytosol. Succinyl-CoA:3-oxoadipate CoA-transferase (EC 2.8.3.6), encoded by (peg.2108 and peg.2109) or (peg.2928 and peg.2929).

tRNA modification Archaea Henri
- H2O + GTP -> Formate + H+ + 7,8-Dihydroneopterin 3'-triphosphate in the cytosol. GTP 7,8-8,9-dihydrolase (EC 3.5.4.16), encoded by peg.423.

Methionine Salvage
- Phosphate + H+ + 5-Methylthioadenosine <-> Adenine + methylthioribose-1-phosphate in the cytosol. 5'-Methylthioadenosine:orthophosphate (EC 2.4.2.28), encoded by peg.2712.

D-ribose utilization
- ATP + D-Ribose <-> ADP + ribose-5-phosphate in the cytosol. ATP:D-ribose 5-phosphotransferase (EC 2.7.1.15), encoded by peg.581.
- ribose-5-phosphate <-> D-Ribulose5-phosphate in the cytosol. D-Ribose-5-phosphate ketol-isomerase (EC 5.3.1.6), encoded by peg.869.

Carotenoids
- Isopentenyldiphosphate + DMAPP -> PPi + Geranyldiphosphate in the cytosol. Dimethylallyl-diphosphate:isopentenyl-diphosphate (EC 2.5.1.10), encoded by (peg.3051) or (peg.903).
- Isopentenyldiphosphate + Geranyldiphosphate -> PPi + Farnesyldiphosphate in the cytosol. Geranyl-diphosphate:isopentenyl-diphosphate geranyltrans-transferase (EC 2.5.1.10), encoded by (peg.3051) or (peg.903).

Beta-Glucoside Metabolism
- H2O + CELB <-> 2 beta-D-Glucose in the cytosol. beta-D-Glucoside glucohydrolase (EC 3.2.1.21), encoded by peg.1512.

Nudix proteins (nucleoside triphosphate hydrolases)
- H2O + dUTP -> PPi + dUMP in the cytosol. dUTP nucleotidohydrolase (EC 3.6.1.23), encoded by (peg.1213) or (peg.426).

One-carbon metabolism by tetrahydropterines
- H2O + 10-Formyltetrahydrofolate -> Formate + H+ + Tetrahydrofolate in the cytosol. 10-Formyltetrahydrofolate amidohydrolase (EC 3.5.1.10), encoded by peg.2959.
- ATP + 5-Formyltetrahydrofolate -> ADP + Phosphate + 5-10-Methenyltetrahydrofolate in the cytosol. 5-Formyltetrahydrofolate cyclo-ligase (ADP-forming) (EC 6.3.3.2), encoded by peg.3356.

N-linked Glycosylation in Bacteria
- UDP-glucose <-> UDP-galactose in the cytosol. UDPglucose 4-epimerase (EC 5.1.3.2), encoded by peg.1519.

Sucrose Metabolism
- UTP + Glucose-1-phosphate <-> PPi + UDP-glucose in the cytosol. UTP:alpha-D-glucose-1-phosphate uridylyltransferase (EC 2.7.7.9), encoded by peg.1520.

Mannose Metabolism
- GTP + D-Mannose1-phosphate <-> PPi + GDP-mannose in the cytosol. GTP:alpha-D-mannose-1-phosphate guanylyltransferase (EC 2.7.7.13), encoded by peg.3953.

Fructooligosaccharides(FOS) and Raffinose Utilization
- H2O + Melibiose <-> D-Glucose + Galactose in the cytosol. alpha-D-Glucoside glucohydrolase (EC 3.2.1.22), encoded by peg.2409.

Phenylalanine synthesis
- H+ + Prephenate -> H2O + CO2 + Phenylpyruvate in the cytosol. Prephenate hydro-lyase (decarboxylating) (EC 4.2.1.91), encoded by peg.1100.

Glutathione synthesis
- ATP + L-Glutamate + L-Cysteine -> ADP + Phosphate + H+ + gamma-Glutamylcysteine in the cytosol. L-Glutamate:L-cysteine gamma-ligase (ADP-forming) (EC 6.3.2.2), encoded by peg.1234.
- ATP + Glycine + gamma-Glutamylcysteine -> ADP + Phosphate + GSH + H+ in the cytosol. gamma-L-Glutamyl-L-cysteine:glycine ligase (ADP-forming) (EC 6.3.2.3), encoded by (peg.1979) or (peg.3268) or (peg.699).

Serine-glyoxylate cycle
- Pyruvate + L-Serine <-> L-Alanine + Hydroxypyruvate in the cytosol. L-Serine:pyruvate aminotransferase (EC 2.6.1.51), encoded by peg.3903.
- H2O + 5-10-Methenyltetrahydrofolate <-> H+ + 10-Formyltetrahydrofolate in the cytosol. 5,10-Methenyltetrahydrofolate 5-hydrolase(decyclizing) (EC 6.3.4.3), encoded by (peg.2747) or (peg.3770).

Propanediol utilization
- Phosphate + H+ + Propionyl-CoA <-> CoA + Propionyl phosphate in the cytosol. acetyl-CoA:phosphate acetyltransferase (EC 2.3.1.8), encoded by (peg.2576) or (peg.2714).

Formate dehydrogenase
- NAD + Formate -> NADH + CO2 in the cytosol. Formate:NAD+ oxidoreductase (EC 1.2.1.2), encoded by (peg.2120) or (peg.3975) or (peg.3984) or (peg.492 and peg.493 and peg.494) or (peg.498) or (peg.99).

tRNA processing
- Uracil + ribose-5-phosphate <-> H2O + Pseudouridine 5'-phosphate in the cytosol. Uracil hydro-lyase (adding D-ribose 5-phosphate) (EC 4.2.1.70), encoded by (peg.1757 and peg.2051 and peg.2595 and peg.2787 and peg.3227) or (peg.1757 and peg.2051 and peg.2595 and peg.2787 and peg.3261) or (peg.1757 and peg.2051 and peg.2595 and peg.2787 and peg.940) or (peg.1757 and peg.2051 and peg.2595 and peg.3219 and peg.3227) or (peg.1757 and peg.2051 and peg.2595 and peg.3219 and peg.3261) or (peg.1757 and peg.2051 and peg.2595 and peg.3219 and peg.940) or (peg.1757 and peg.2595 and peg.2787 and peg.3227 and peg.790) or (peg.1757 and peg.2595 and peg.2787 and peg.3261 and peg.790) or (peg.1757 and peg.2595 and peg.2787 and peg.790 and peg.940) or (peg.1757 and peg.2595 and peg.3219 and peg.3227 and peg.790) or (peg.1757 and peg.2595 and peg.3219 and peg.3261 and peg.790) or (peg.1757 and peg.2595 and peg.3219 and peg.790 and peg.940) or (peg.2620 and peg.3116) or (peg.3116 and peg.811).

D-galactarate, D-glucarate and D-glycerate catabolism
- NAD + Glycerate <-> NADH + H+ + Tartronate semialdehyde in the cytosol. (R)-Glycerate:NAD+ oxidoreductase (EC 1.1.1.60), encoded by peg.1771.

Entner-Doudoroff Pathway
- H2O + 6-phospho-D-glucono-1-5-lactone <-> H+ + 6-Phospho-D-gluconate in the cytosol. 6-Phospho-D-glucono-1,5-lactone lactonohydrolase (EC 3.1.1.31), encoded by peg.1939.

Terminal cytochrome C oxidases
- O2 + 4 H+ + 4 Cytochrome c2+ <-> 2 H2O + 4 Cytochrome c3+ in the cytosol. Ferrocytochrome-c:oxygen oxidoreductase (EC 1.9.3.1), encoded by (peg.2180 and peg.2181 and peg.2182 and peg.2183) or (peg.255 and peg.257 and peg.258).

Protocatechuate branch of beta-ketoadipate pathway
- Acetyl-CoA + Succinyl-CoA <-> CoA + 3-Oxoadipyl-CoA in the cytosol. Succinyl-CoA:acetyl-CoA C-acyltransferase (EC 2.3.1.16), encoded by peg.2931.

Urea decomposition
- H2O + 2 H+ + Urea -> CO2 + 2 NH3 in the cytosol. Urea amidohydrolase (EC 3.5.1.5), encoded by peg.3434 and peg.3435 and peg.3436.

Glyoxylate Synthesis
- Isocitrate <-> Succinate + Glyoxalate in the cytosol. Isocitrate glyoxylate-lyase (EC 4.1.3.1), encoded by peg.2236.